2013020.0 (lanl/friendlyNets): Reactions with no subsystem (part 2 of 2)
Organism: Bifidobacterium sp. N4G05
184 reactions and 161 genes.

86. fatty-acid--CoA ligase (octadecenoate) (rxn09448_c0)
   ATP + CoA + octadecenoate → Octadecenoyl-CoA + PPi + AMP  (cytosol)
   Genes: WP_099571761.1 or WP_099595774.1 or WP_099595571.1 or WP_099595640.1

87. 1-tetradecanoyl-sn-glycerol 3-phosphate O-acyltransferase (n-C14:0) (rxn08084_c0), EC 2.3.1.51
   Myristoyl-ACP + 1-tetradecanoyl-sn-glycerol 3-phosphate + H+ → ACP + 1,2-ditetradecanoyl-sn-glycerol 3-phosphate  (cytosol)
   Genes: WP_099594915.1 or WP_099595153.1

88. CDP-diacylglycerol synthetase (n-C14:0) (rxn08307_c0), EC 2.7.7.41
   CTP + 1,2-ditetradecanoyl-sn-glycerol 3-phosphate → PPi + H+ + CDP-1,2-ditetradecanoylglycerol  (cytosol)
   Genes: WP_099595665.1

89. isohexadecanoyl-phosphatidate cytidylyltransferase (rxn10225_c0), EC 2.7.7.41
   1,2-diisohexadecanoyl-sn-glycerol 3-phosphate + CTP → CDP-1,2-diisohexadecanoylglycerol + PPi + H+  (cytosol)
   Genes: WP_099595665.1

90. Lactose galactohydrolase (rxn00816_c0), EC 3.2.1.108, 3.2.1.23
   LACT + H2O ⇌ Galactose + D-Glucose  (cytosol)
   Genes: WP_099595858.1 or WP_099594977.1 or WP_099595551.1 or WP_033501407.1 or WP_099595286.1 or WP_021912791.1

91. Maltodextrin glucosidase (maltopentaose) (rxn08934_c0)
   Maltopentaose + H2O ⇌ Maltotetraose + D-Glucose  (cytosol)
   Genes: WP_099595018.1 or WP_099571463.1

92. Maltodextrin glucosidase (maltohexaose) (rxn08935_c0)
   H2O + Maltohexaose ⇌ D-Glucose + Maltopentaose  (cytosol)
   Genes: WP_099595018.1 or WP_099571463.1

93. Maltodextrin glucosidase (maltotetraose) (rxn08933_c0)
   H2O + Maltotetraose ⇌ D-Glucose + Amylotriose  (cytosol)
   Genes: WP_099594955.1 or WP_099571464.1 or WP_099595835.1

94. D-glucose aldose-ketose-isomerase (rxn00223_c0), EC 5.3.1.5
   D-Glucose ⇌ D-Fructose  (cytosol)
   Genes: WP_099594762.1

95. ATP:D-fructose 6-phosphotransferase (rxn00547_c0), EC 2.7.1.1, 2.7.1.4
   D-Fructose + ATP → ADP + H+ + D-fructose-6-phosphate  (cytosol)
   Genes: WP_004220608.1

96. D-glucose-6-phosphate aldose-ketose-isomerase (rxn00558_c0), EC 5.3.1.9
   D-glucose-6-phosphate ⇌ D-fructose-6-phosphate  (cytosol)
   Genes: WP_003836153.1

97. Maltodextrin glucosidase (maltoheptaose) (rxn08936_c0)
   Maltoheptaose + H2O ⇌ D-Glucose + Maltohexaose  (cytosol)
   Genes: WP_099594955.1 or WP_099571464.1 or WP_099595835.1

98. Amylomaltase (maltohexaose) (rxn08129_c0), EC 2.4.1.25
   Maltose + Maltohexaose ⇌ D-Glucose + Maltoheptaose  (cytosol)
   Genes: WP_099595869.1 or WP_099594837.1

99. Maltodextrin phosphorylase (maltohexaose) (rxn08942_c0)
   Phosphate + Maltohexaose ⇌ Glucose-1-phosphate + Maltopentaose  (cytosol)
   Genes: WP_099595712.1

100. Maltodextrin phosphorylase (maltopentaose) (rxn08941_c0)
   Phosphate + Maltopentaose ⇌ Glucose-1-phosphate + Maltotetraose  (cytosol)
   Genes: WP_099595712.1

101. 1,4-alpha-glucan-branching enzyme (rxn05740_c0)
   Glycogen + Phosphate ⇌ glycogen(n-1) + Glucose-1-phosphate  (cytosol)
   Genes: WP_099595712.1

102. Methyltransferase (rxn11944_c0), EC 2.1.1.-
   S-Adenosyl-L-methionine + Tetrahydropteroyltri-L-glutamate → S-Adenosyl-homocysteine + 5-Methyltetrahydropteroyltri-L-glutamate + H+  (cytosol)
   Genes: WP_099595751.1

103. CDP-diacylglycerol synthetase (n-C14:1) (rxn08308_c0), EC 2.7.7.41
   1,2-ditetradec-7-enoyl-sn-glycerol 3-phosphate + CTP → CDP-1,2-ditetradec-7-enoylglycerol + PPi + H+  (cytosol)
   Genes: WP_099595665.1

104. dihydroorotic acid (menaquinone-8) (rxn08336_c0), EC 1.3.3.1
   S-Dihydroorotate + Menaquinone 8 → Orotate + Menaquinol 8  (cytosol)
   Genes: WP_099594916.1

105. NAD kinase (dTTP) (rxn10060_c0), EC 2.7.1.23
   TTP + NAD → dTDP + NADP + H+  (cytosol)
   Genes: WP_039198526.1

106. methionyl aminopeptidase (rxn12638_c0)
   gly-pro-L + H2O → Glycine + L-Proline  (cytosol)
   Genes: WP_144166037.1 or WP_144166037.1 or WP_099571686.1 or WP_099570869.1

107. FACOAL150(anteiso) (rxn05248_c0), EC 6.2.1.3
   fa4 + ATP + CoA → fa4coa + PPi + AMP  (cytosol)
   Genes: WP_099571761.1 or WP_099595774.1 or WP_099595571.1 or WP_099595640.1

108. isotetradecanoyl-phosphatidate cytidylyltransferase (rxn10222_c0), EC 2.7.7.41
   1,2-diisotetradecanoyl-sn-glycerol 3-phosphate + CTP → CDP-1,2-diisotetradecanoylglycerol + PPi + H+  (cytosol)
   Genes: WP_099595665.1

109. lactate oxidation (rxn08792_c0), EC 1.1.2.3
   L-Lactate + Ubiquinone-8 → Ubiquinol-8 + Pyruvate  (cytosol)
   Genes: WP_099595720.1 or WP_004220646.1

110. Undecaprenyl-diphospho-N-acetylmuramoyl-(N-acetylglucosamine)- (rxn03406_c0), EC 6.3.1.2
   Undecaprenyl-diphospho-N-acetylmuramoyl-(N-acetylglucosamine)-L-alanyl-D-glutamyl-L-lysyl-D-alanyl-D-alanine + ATP + NH3 → Undecaprenyl-diphospho-N-acetylmuramoyl-(N-acetylglucosamine)-L-alanyl-D-glutaminyl-L-lysyl-D-alanyl-D-alanine + ADP + Phosphate + H+  (cytosol)
   Genes: WP_055063452.1 or WP_099571341.1

111. myo-Inositol-1-phosphate synthase (rxn00609_c0)
   Inositol 1-phosphate ⇌ D-glucose-6-phosphate  (cytosol)
   Genes: WP_099571079.1

112. guanylate kinase (GMP:dATP) (rxn09562_c0)
   H+ + dATP + GMP ⇌ GDP + dADP  (cytosol)
   Genes: WP_099570802.1

113. Isomaltose 6-alpha-D-glucanohydrolase (rxn01259_c0), EC 3.2.1.10
   Brachiose + H2O → 2 D-Glucose  (cytosol)
   Genes: WP_099594955.1 or WP_099571464.1 or WP_099595835.1

114. RNA transcription (rxn13784_c0)
   → RNA transcription  (cytosol)
   Genes: (WP_099594997.1 or WP_039199145.1) and WP_099595729.1 and WP_099594890.1 and WP_034248547.1 and WP_003835980.1 and (WP_099594997.1 or WP_039199145.1) and WP_099594826.1

115. murein D,D-carboxypeptidase (murein5p4p) (periplasm) (rxn08893_c0), EC 3.4.16.4
   two linked disacharide pentapeptide and tetrapeptide murein units (uncrosslinked, middle of chain) + H2O ⇌ D-Alanine + two linked disacharide tetrapeptide murein units (uncrosslinked, middle of chain)  (cytosol)
   Genes: WP_034880527.1

116. murein D,D-carboxypeptidase (murein5px4p) (periplasm) (rxn08890_c0), EC 3.4.16.4
   two disacharide linked murein units, pentapeptide crosslinked tetrapeptide (A2pm->D-ala) (middle of chain) + H2O ⇌ D-Alanine + two disacharide linked murein units, tetrapeptide corsslinked tetrapeptide (A2pm->D-ala) (middle of chain)  (cytosol)
   Genes: WP_034880527.1

117. D-alanine-poly(phosphoribitol) ligase (rxn10191_c0), EC 6.1.1.13
   45 ATP + 45 D-Alanine + Prenol-45n teichoic acid → 45 PPi + 45 AMP + 90 H+ + Prenol-45n teichoic acid-alanine substituted  (cytosol)

118. stearoyl-lipoteichoic acid synthesis (n=24), unlinked, D-alanine substituted (rxn10318_c0)
   24 ATP + 24 D-Alanine + Stearoyllipoteichoic acid (n=24), linked, unsubstituted → 24 PPi + 24 AMP + 48 H+ + Stearoyllipoteichoic acid (n=24), linked, D-alanine substituted  (cytosol)

119. murein D,D-endopeptidase (murein4px4p) (periplasm) (rxn08895_c0)
   two disacharide linked murein units, tetrapeptide corsslinked tetrapeptide (A2pm->D-ala) (middle of chain) + H2O ⇌ two linked disacharide tetrapeptide murein units (uncrosslinked, middle of chain)  (cytosol)
   Genes: WP_034880527.1

120. Lysophospholipase L1 (2-acylglycerophosphotidate, n-C14:1) (periplasm) (rxn08798_c0), EC 3.1.1.5
   1-tetradec-7-enoyl-sn-glycerol 3-phosphate + H2O → tetradecenoate + 2 H+ + Glycerol-3-phosphate  (cytosol)
   Genes: WP_180753441.1

121. CDP-diacylglycerol synthetase (n-C12:0) (rxn08306_c0), EC 2.7.7.41
   1,2-didodecanoyl-sn-glycerol 3-phosphate + CTP → CDP-1,2-didodecanoylglycerol + PPi + H+  (cytosol)
   Genes: WP_099595665.1

122. Acetyl-CoA:maltose O-acetyltransferase (rxn01133_c0), EC 2.3.1.79
   Acetyl-CoA + Maltose → Acetyl-maltose + CoA  (cytosol)
   Genes: WP_099595173.1

123. aminopeptidase (rxn12643_c0), EC 3.4.13.18
   Ala-Leu + H2O → L-Alanine + L-Leucine  (cytosol)
   Genes: WP_144166037.1 or WP_144166037.1 or WP_099571686.1 or WP_099570869.1

124. FACOAL170(anteiso) (rxn05251_c0), EC 6.2.1.3
   fa12 + ATP + CoA → fa12coa + PPi + AMP  (cytosol)
   Genes: WP_099571761.1 or WP_099595774.1 or WP_099595571.1 or WP_099595640.1

125. Protein biosynthesis (rxn13782_c0)
   → Protein biosynthesis  (cytosol)
   Genes: WP_099594774.1 or WP_022245020.1 or (WP_099595432.1 and WP_099594799.1 and WP_099595859.1 and WP_003833963.1 and WP_099594946.1 and WP_099570983.1 and WP_099570962.1 and WP_099571017.1 and WP_180753352.1 and WP_003835989.1 and WP_099595639.1 and WP_003808046.1 and WP_003834366.1 and WP_099595632.1 and WP_003808138.1 and WP_099570970.1 and WP_033501290.1 and WP_003835996.1 and WP_004220165.1 and WP_003834365.1 and WP_003808025.1 and WP_003808013.1 and WP_099595067.1 and WP_003836021.1 and WP_099594830.1 and WP_099595063.1 and WP_099595885.1 and WP_099571773.1 and WP_003808038.1 and WP_099571965.1 and WP_003807168.1 and WP_099571973.1 and WP_065446534.1 and WP_003808021.1 and WP_003833990.1 and WP_099594828.1 and WP_099595271.1 and WP_003835984.1 and WP_099571022.1 and WP_099594829.1 and WP_099595580.1 and WP_003807891.1 and WP_099595785.1 and WP_099570961.1 and WP_099595461.1 and WP_003835031.1 and WP_003808036.1 and WP_099594900.1 and WP_004220116.1 and WP_099570960.1 and WP_003808048.1 and WP_003810120.1 and WP_003808136.1 and WP_003836460.1 and WP_099595890.1 and WP_003807806.1 and WP_099570959.1 and WP_099570955.1 and WP_099570659.1 and WP_033524189.1 and WP_003808371.1 and WP_003807649.1 and WP_003808601.1 and WP_004222372.1 and WP_003808141.1 and WP_003808026.1 and WP_033500858.1 and WP_003835994.1 and WP_003836136.1 and WP_003808040.1) or WP_003836061.1 or WP_099570623.1

126. fatty-acid-CoA thioesterase (tetradecenoate) (rxn08442_c0)
   Tetradecenoyl-CoA + H2O → CoA + 2 H+ + tetradecenoate  (cytosol)
   Genes: WP_099594768.1

127. polyphosphate kinase (rxn09176_c0), EC 2.7.4.1
   ATP + Phosphate ⇌ ADP + PPi  (cytosol)
   Genes: WP_004220317.1

128. dTDP-6-deoxy-L-mannose:NADP+ 4-oxidoreductase (rxn03269_c0), EC 1.1.1.133
   GDP-L-rhamnose + NADP ⇌ GDP-4-oxo-L-rhamnose + NADPH + H+  (cytosol)
   Genes: WP_099595029.1

129. Octodecanoyl-ACP:NADP+ oxidoreductase (A-specific) (rxn05463_c0), EC 1.3.1.0
   trans-Octodec-2-enoyl-ACP + NADPH + H+ → Octodecanoyl-ACP + NADP  (cytosol)
   Genes: WP_099594868.1

130. CDP-diacylglycerol synthetase (n-C16:1) (rxn08310_c0), EC 2.7.7.41
   1,2-dihexadec-9-enoyl-sn-glycerol 3-phosphate + CTP → CDP-1,2-dihexadec-9-enoylglycerol + PPi + H+  (cytosol)
   Genes: WP_099595665.1

131. anteisopentadecanoyl-phosphatidate cytidylyltransferase (rxn10224_c0), EC 2.7.7.41
   1,2-dianteisopentadecanoyl-sn-glycerol 3-phosphate + CTP → PPi + H+ + CDP-1,2-dianteisopentadecanoylglycerol  (cytosol)
   Genes: WP_099595665.1

132. Lysophospholipase L2 (2-acylglycerophosphoglycerol, n-C14:1) (rxn08847_c0), EC 3.1.1.5
   2-Acyl-sn-glycero-3-phosphoglycerol tetradec-7-enoyl + H2O → H+ + Glycerophosphoglycerol + tetradecenoate  (cytosol)
   Genes: WP_180753441.1

133. NADH:hydrogen-peroxide oxidoreductase (rxn00066_c0), EC 1.11.1.1
   NADH + H2O2 + H+ → 2 H2O + NAD  (cytosol)
   Genes: WP_034881233.1 or WP_099594985.1

134. 1-Deoxy-D-xylulose kinase (rxn08380_c0), EC 2.7.1.-
   1-Deoxy-D-xylulose + ATP → ADP + H+ + 1-deoxy-D-xylulose5-phosphate  (cytosol)
   Genes: WP_099594761.1

135. Maltodextrin glucosidase (dextrin) (rxn09989_c0)
   Dextrin + 5 H2O → 6 D-Glucose  (cytosol)
   Genes: WP_099594955.1 or WP_099571464.1 or WP_099595835.1

136. myristoyl-CoA hydrolase (rxn08441_c0), EC 3.1.2.2
   Myristoyl-CoA + H2O → CoA + H+ + Myristic acid  (cytosol)
   Genes: WP_099594768.1

137. 1-octadec-7-enoyl-sn-glycerol 3-phosphate O-acyltransferase (n-C18:1) (rxn08089_c0), EC 2.3.1.51
   Octadecenoyl-ACP + H+ + 1-octadec-11-enoyl-sn-glycerol 3-phosphate → 1,2-dioctadec-11-enoyl-sn-glycerol 3-phosphate + ACP  (cytosol)
   Genes: WP_099594915.1 or WP_099595153.1

138. CDP-diacylglycerol synthetase (n-C18:1) (rxn08312_c0), EC 2.7.7.41
   CTP + 1,2-dioctadec-11-enoyl-sn-glycerol 3-phosphate → PPi + H+ + CDP-1,2-dioctadec-11-enoylglycerol  (cytosol)
   Genes: WP_099595665.1

139. anteisoheptadecanoyl-phosphatidate cytidylyltransferase (rxn10221_c0), EC 2.7.7.41
   1,2-dianteisoheptadecanoyl-sn-glycerol 3-phosphate + CTP → CDP-1,2-dianteisoheptadecanoylglycerol + PPi + H+  (cytosol)
   Genes: WP_099595665.1

140. 3-Oxooctodecanoyl-ACP:malonyl-[acyl-carrier-protein] C-acyltransferase (decarboxylating) (rxn05460_c0), EC 2.3.1.0
   hexadecanoyl-acp + Malonyl-acyl-carrierprotein- → CO2 + ACP + 3-Oxooctodecanoyl-ACP  (cytosol)
   Genes: WP_099594868.1

141. 3-Hydroxyoctodecanoyl-ACP:NADP+ oxidoreductase (rxn05461_c0), EC 1.1.1.0
   3-Oxooctodecanoyl-ACP + NADPH + H+ ⇌ 3-Hydroxyoctodecanoyl-ACP + NADP  (cytosol)
   Genes: WP_099594868.1

142. L-Lactate dehydrogenase (menaquinone) (rxn08793_c0), EC 1.1.2.3
   L-Lactate + Menaquinone 8 → Pyruvate + Menaquinol 8  (cytosol)
   Genes: WP_099595720.1 or WP_004220646.1

143. Lysophospholipase L2 (2-acylglycerophosphoethanolamine, n-C14:1) (rxn08840_c0), EC 3.1.1.5
   2-Acyl-sn-glycero-3-phosphoethanolamine tetradec-7-enoyl + H2O → H+ + Glycerophosphoethanolamine + tetradecenoate  (cytosol)
   Genes: WP_180753441.1

144. FACOAL140(ISO) (rxn05247_c0), EC 6.2.1.3
   fa1 + ATP + CoA → fa1coa + PPi + AMP  (cytosol)
   Genes: WP_099571761.1 or WP_099595774.1 or WP_099595571.1 or WP_099595640.1

145. CDP-diacylglycerol synthetase (n-C16:0) (rxn08309_c0), EC 2.7.7.41
   1,2-dihexadecanoyl-sn-glycerol 3-phosphate + CTP → PPi + H+ + CDP-1,2-dihexadecanoylglycerol  (cytosol)
   Genes: WP_099595665.1

146. Glycerone phosphate phosphohydrolase (alkaline optimum) (rxn00743_c0), EC 3.1.3.1, 3.1.3.2
   H2O + Glycerone-phosphate → Phosphate + Glycerone  (cytosol)
   Genes: WP_099595867.1

147. FACOAL170(ISO) (rxn05252_c0), EC 6.2.1.3
   fa11 + ATP + CoA → fa11coa + PPi + AMP  (cytosol)
   Genes: WP_099571761.1 or WP_099595774.1 or WP_099595571.1 or WP_099595640.1

148. Lysophospholipase L1 (2-acylglycerophosphoethanolamine, n-C18:0) (periplasm) (rxn08808_c0), EC 3.1.1.5
   H2O + H+ + L-2-Lysophosphatidylethanolamine → Glycerophosphoethanolamine + ocdca  (cytosol)
   Genes: WP_180753441.1

149. FACOAL150(ISO) (rxn05249_c0), EC 6.2.1.3
   fa3 + ATP + CoA → fa3coa + PPi + AMP  (cytosol)
   Genes: WP_099571761.1 or WP_099595774.1 or WP_099595571.1 or WP_099595640.1

150. isopentadecanoyl-phosphatidate cytidylyltransferase (rxn10223_c0), EC 2.7.7.41
   1,2-diisopentadecanoyl-sn-glycerol 3-phosphate + CTP → PPi + H+ + CDP-1,2-diisopentadecanoylglycerol  (cytosol)
   Genes: WP_099595665.1

151. Dihydrolipoamide:NAD+ oxidoreductase (rxn01241_c0), EC 1.8.1.4
   Dihydrolipoamide + NAD ⇌ Lipoamide + NADH + H+  (cytosol)
   Genes: WP_099595895.1

152. Lysophospholipase L2 (2-acylglycerophosphotidate, n-C14:1) (rxn08819_c0), EC 3.1.1.5
   2-tetradec-7-enoyl-sn-glycerol 3-phosphate + H2O → 2 H+ + Glycerol-3-phosphate + tetradecenoate  (cytosol)
   Genes: WP_180753441.1

153. murein D,D-endopeptidase (murein4px4px4p) (periplasm) (rxn08898_c0)
   three disacharide linked murein units (tetrapeptide crosslinked tetrapeptide (A2pm->D-ala) & tetrapeptide corsslinked tetrapeptide (A2pm->D-ala)) (middle of chain) + H2O ⇌ three disacharide linked murein units (tetrapeptide crosslinked tetrapeptide (A2pm->D-ala), one uncrosslinked tetrapaptide) (middle of chain)  (cytosol)
   Genes: WP_034880527.1

154. Undecaprenyl-diphospho-N-acetylmuramoyl-(N-acetylglucosamine)- (rxn03409_c0), EC 6.3.1.2
   ATP + NH3 + Undecaprenyl-diphospho-N-acetylmuramoyl--N-acetylglucosamine-L-ala-D-glu-meso-2-6-diaminopimeloyl-D-ala-D-ala → Undecaprenyl-diphospho-N-acetylmuramoyl-(N-acetylglucosamine)-L-alanyl-D-glutaminyl-meso-2,6-diaminopimeloyl-D-alanyl-D-alanine + ADP + Phosphate + H+  (cytosol)
   Genes: WP_055063452.1 or WP_099571341.1

155. hydrogen peroxide reductase (thioredoxin) (rxn09296_c0), EC 1.11.1.-
   H2O2 + trdrd → 2 H2O + trdox  (cytosol)
   Genes: WP_099595650.1

156. Ferredoxin:NADP+ oxidoreductase (rxn05937_c0), EC 1.18.1.2
   Reducedferredoxin + NADP + H+ ⇌ Oxidizedferredoxin + NADPH  (cytosol)
   Genes: WP_099595693.1

157. 4-amino-2-methyl-5-phosphomethylpyrimidine synthetase (rxn08131_c0)
   H2O + NAD + AIR ⇌ NADH + 2 Formate + 4 H+ + 4-Amino-5-phosphomethyl-2-methylpyrimidine  (cytosol)
   Genes: WP_099595654.1

158. isoheptadecanoyl-phosphatidate cytidylyltransferase (rxn10220_c0), EC 2.7.7.41
   1,2-diisoheptadecanoyl-sn-glycerol 3-phosphate + CTP → PPi + H+ + CDP-1,2-diisoheptadecanoylglycerol  (cytosol)
   Genes: WP_099595665.1

159. polyphosphate kinase (rxn00104_c0), EC 2.7.4.1
   ATP + PPi + H+ ⇌ ADP + Triphosphate  (cytosol)
   Genes: WP_004220317.1

160. adenylate kinase (Inorganic triphosphate) (rxn10052_c0)
   Triphosphate + AMP ⇌ ADP + PPi  (cytosol)
   Genes: WP_099570956.1

161. Nucleoside triphosphate pyrophosphorylase (dttp) (rxn09014_c0), EC 3.6.1.-
   H2O + TTP → PPi + 2 H+ + dTMP  (cytosol)
   Genes: WP_099595590.1

162. (S)-2-Aceto-2-hydroxybutanoate pyruvate-lyase (carboxylating) (rxn03194_c0), EC 2.2.1.6
   2-Oxobutyrate + 2-Hydroxyethyl-ThPP ⇌ TPP + 2-Aceto-2-hydroxybutanoate  (cytosol)
   Genes: WP_099594892.1 and WP_099594891.1

163. rxn04132 (rxn04132_c0)
   5-Hydroxyisourate + H2O → CO2 + H+ + (R)-Allantoin  (cytosol)

164. rxn04133 (rxn04133_c0)
   H2O + 5-Hydroxyisourate → CO2 + H+ + Allantoin  (cytosol)

165. RXN-13329 (rxn23589_c0)
   Glyoxalate + NH3 → H2O + Iminoglycine  (cytosol)

166. rxn12008 (rxn12008_c0), EC 2.5.1.-
   all-trans-Heptaprenyl diphosphate + Isopentenyldiphosphate → PPi + H+ + Farnesylfarnesylgeraniol  (cytosol)

167. O-Succinylbenzoyl-CoA 1,4-dihydroxy-2-naphthoate-lyase (rxn02898_c0), EC 4.1.3.36
   Succinylbenzoyl-CoA → CoA + 1-4-Dihydroxy-2-naphthoate  (cytosol)

168. TECA4S (rxn10197_c0)
   30 UDP-N-acetyl-D-galactosamine + H2O + 30 UDP-glucose → 30 UDP + 30 H+ + 30 UMP + tcam  (cytosol)

169. Hydrogen sulfide oxidation (rxn08688_c0)
   2 O2 + H2S → Sulfate + H+  (cytosol)

170. Biotin synthase (rxn12868_c0)
   Dethiobiotin + H2O + ATP + 2 NAD + H2S → 2 NADH + PPi + AMP + 3 H+ + BIOT  (cytosol)

171. stearoyl-UDP-glucosyltransferase (monoglucosyl) (rxn10282_c0)
   1,2-Diacyl-sn-glycerol dioctadecanoyl + UDP-glucose → Monoglucosyl-1,2 distearoylglycerol + UDP  (cytosol)

172. stearoyl-UDP-glucosyltransferase (diglucosyl) (rxn10273_c0)
   UDP-glucose + Monoglucosyl-1,2 distearoylglycerol → UDP + Diglucosyl-1,2 distearoylglycerol  (cytosol)

173. stearoyl-lipoteichoic acid synthesis (n=24), linked, unsubstituted (rxn10291_c0), EC 2.7.8.12
   24 CDPglycerol + Diglucosyl-1,2 distearoylglycerol → 24 CMP + 24 H+ + Stearoyllipoteichoic acid (n=24), linked, unsubstituted  (cytosol)

174. stearoyl-lipoteichoic acid synthesis (n=24), linked, N-acetylglucosamine substituted (rxn10309_c0), EC 2.7.8.-
   24 UDP-N-acetylglucosamine + Stearoyllipoteichoic acid (n=24), linked, unsubstituted → 24 UDP + Stearoyllipoteichoic acid (n=24), linked, N-acetyl-D-glucosamine  (cytosol)

175. stearoyl-lipoteichoic acid synthesis (n=24), linked, glucose substituted (rxn10300_c0), EC 2.4.1.52
   24 UDP-glucose + Stearoyllipoteichoic acid (n=24), linked, unsubstituted → 24 UDP + Stearoyllipoteichoic acid (n=24), linked, glucose substituted  (cytosol)

176. fumarate reductase (rxn08528_c0), EC 1.3.99.1
   Fumarate + 2-Demethylmenaquinol 8 → Succinate + 2-Demethylmenaquinone 8  (cytosol)

177. diacylglycerol kinase (n-C18:0) (rxn08299_c0), EC 2.7.1.107
   ATP + 1,2-Diacyl-sn-glycerol dioctadecanoyl → ADP + 1,2-dioctadecanoyl-sn-glycerol 3-phosphate  (cytosol)

178. CDP-diacylglycerol synthetase (n-C18:0) (rxn08311_c0), EC 2.7.7.41
   1,2-dioctadecanoyl-sn-glycerol 3-phosphate + CTP → CDP-1,2-dioctadecanoylglycerol + PPi + H+  (cytosol)
   Genes: WP_099595665.1

179. Adenosine 3',5'-bisphosphate 3'-phosphohydrolase (rxn00137_c0), EC 3.1.3.7
   H2O + Adenosine 3-5-bisphosphate → Phosphate + AMP  (cytosol)

180. CDP-glycerol:poly(glycerophosphate) glycerophosphotransferase (rxn10192_c0), EC 2.7.8.12
   45 CDPglycerol + N-Acetyl-beta-D-mannosaminyl-1,4-N-acetyl-D- glucosaminyldiphosphoundecaprenol → 45 CMP + 45 H+ + Prenol-45n teichoic acid  (cytosol)

181. Poly(glycerol-phosphate) alpha-glucosyltransferase (rxn10193_c0), EC 2.4.1.52
   45 UDP-glucose + Prenol-45n teichoic acid → 45 UDP + Prenol-45n teichoic acid-glucose substituted  (cytosol)

182. GLYCOLALD-DEHYDROG-RXN (rxn30685_c0)
   NAD + Glycolaldehyde → NADH + Glycolate  (cytosol)

183. biotin-carboxyl-carrier-protein:carbon-dioxide ligase (ADP-forming) (rxn06672_c0), EC 6.3.4.14
   H2CO3 + Holo-[carboxylase] + ATP → Carboxybiotin-carboxyl-carrier protein + ADP + Phosphate + H+  (cytosol)
   Genes: WP_099571176.1 and WP_099571176.1

184. Acetyl-CoA:carbon-dioxide ligase (ADP-forming) (rxn06673_c0), EC 6.4.1.2
   Acetyl-CoA + Carboxybiotin-carboxyl-carrier protein → Malonyl-CoA + Holo-[carboxylase]  (cytosol)
   Genes: WP_180753366.1 and WP_180753366.1